One subsystem of iJB785_no_zero_flux_flipped (pnnl-predictive-phenomics/syn_bmca), a genome-scale metabolic model of an organism or community that the file does not name: 16 reactions and 16 genes.
The model file names no subsystems; reactions are grouped by the subsystem or pathway that their identifiers have in BiGG, VMH, KEGG or MetaCyc, so a group may be only a fragment of its pathway.

1. Heme oxygenase 1 (ferredoxin utilizing)
   6 Reduced ferredoxin + 8 H+ + 3 O2 + Protoheme => Biliverdin cytosol + Carbon monoxide + 6 Oxidized ferredoxin + Fe2+ + 3 H2O  (cytosol)
   Genes: SYNPCC7942_RS09425

2. Phycocyanobilin:ferredoxin oxidoreductase
   Biliverdin cytosol + 4 Reduced ferredoxin + 4 H+ => 4 Oxidized ferredoxin + (3Z)-Phycocyanobilin  (cytosol)
   Genes: SYNPCC7942_RS06275

3. Transferrin: NAD+ oxidoreductase
   2 Iron (Fe3+) + Nicotinamide adenine dinucleotide - reduced <=> 2 Fe2+ + H+ + Nicotinamide adenine dinucleotide  (cytosol)

4. Protoporphyrinogen oxidase (aerobic)
   3 O2 + Protoporphyrinogen IX => 3 Hydrogen peroxide + Protoporphyrin  (cytosol)
   Genes: SYNPCC7942_RS04385

5. Mg-protoporphyrin IX magnesium-lyase, EC 6.6.1.1
   ATP + H2O + Magnesium + Protoporphyrin => ADP + 3 H+ + Magnesium protoporphyrin + Phosphate  (cytosol)
   Genes: SYNPCC7942_RS02965 and SYNPCC7942_RS10840 and SYNPCC7942_RS11555

6. S-adenosyl-L-methionine magnesium-protoporphyrin-IX O-methyltransferase
   S-Adenosyl-L-methionine + Magnesium protoporphyrin => S-Adenosyl-L-homocysteine + Magnesium protoporphyrin IX monomethyl ester  (cytosol)
   Genes: SYNPCC7942_RS02245

7. Magnesium-protoporphyrin-IX 13-monomethyl ester,NADPH oxygen oxidoreductase (hydroxylating)
   H+ + Magnesium protoporphyrin IX monomethyl ester + Nicotinamide adenine dinucleotide phosphate - reduced + O2 => H2O + 13(1)-Hydroxy-magnesium-protoporphyrin IX 13-monomethyl ester + Nicotinamide adenine dinucleotide phosphate  (cytosol)
   Genes: SYNPCC7942_RS09670

8. Magnesium-protoporphyrin-IX 13-monomethyl ester,NADPH oxygen oxidoreductase (hydroxylating), EC 1.14.13.81
   H+ + 13(1)-Hydroxy-magnesium-protoporphyrin IX 13-monomethyl ester + Nicotinamide adenine dinucleotide phosphate - reduced + O2 => 2 H2O + Nicotinamide adenine dinucleotide phosphate + 13(1)-Oxo-magnesium-protoporphyrin IX 13-monomethyl ester  (cytosol)
   Genes: SYNPCC7942_RS09670

9. Magnesium-protoporphyrin-IX 13-monomethyl ester NADPH oxygen oxidoreductase (hydroxylating)
   H+ + Nicotinamide adenine dinucleotide phosphate - reduced + O2 + 13(1)-Oxo-magnesium-protoporphyrin IX 13-monomethyl ester => Divinylprotochlorophyllide a + 2 H2O + Nicotinamide adenine dinucleotide phosphate  (cytosol)
   Genes: SYNPCC7942_RS09670

10. Divinyl protochlorophyllide a 8-vinyl-reductase
   Divinylprotochlorophyllide a + H+ + Nicotinamide adenine dinucleotide phosphate - reduced => Nicotinamide adenine dinucleotide phosphate + Protochlorophyllide  (cytosol)
   Genes: SYNPCC7942_RS06950

11. Protochlorophyllide excitation (650nm photon)
   Protochlorophyllide [cytosol] + Photon (640nm-660nm) [extracellular space] => Excited protochlorophyllide [cytosol]
   Genes: SYNPCC7942_RS12700

12. Light dependent protochlorophyllide oxidoreductase
   H+ + Nicotinamide adenine dinucleotide phosphate - reduced + Excited protochlorophyllide => Chlorophyllide a + Nicotinamide adenine dinucleotide phosphate  (cytosol)
   Genes: SYNPCC7942_RS12700

13. Chlorophyll a synthase, EC 2.5.1.62
   Chlorophyllide a + H+ + Phytyl diphosphate => Chlorophyll a + Diphosphate  (cytosol)
   Genes: SYNPCC7942_RS10565

14. Precorrin-4 C11-methyltransferase, EC 2.1.1.133
   S-Adenosyl-L-methionine + Precorrin 4 => S-Adenosyl-L-homocysteine + H+ + Precorrin 5  (cytosol)
   Genes: SYNPCC7942_RS06300

15. Cob(I)yrinic acid a,c-diamide adenosyltransferase, EC 2.5.1.17
   ATP + Cob(I)yrinate a,c diamide + H+ => Adenosyl cobyrinate diamide + Inorganic triphosphate  (cytosol)
   Genes: SYNPCC7942_RS04920 or SYNPCC7942_RS05500 or SYNPCC7942_RS07095

16. Precorrin-2 C20-methyltransferase, EC 2.1.1.130
   S-Adenosyl-L-methionine + Dihydrosirohydrochlorin => S-Adenosyl-L-homocysteine + H+ + Precorrin 3 A  (cytosol)
   Genes: SYNPCC7942_RS09400

Genes: SYNPCC7942_RS09425, SYNPCC7942_RS12700, SYNPCC7942_RS06275, SYNPCC7942_RS04385, SYNPCC7942_RS06300, SYNPCC7942_RS09670, SYNPCC7942_RS06950, SYNPCC7942_RS02245, SYNPCC7942_RS04920, SYNPCC7942_RS05500, SYNPCC7942_RS07095, SYNPCC7942_RS10565, SYNPCC7942_RS09400, SYNPCC7942_RS02965, SYNPCC7942_RS10840, SYNPCC7942_RS11555

Subsystem: Porphyrin and chlorophyll metabolism